AGORA2 Acinetobacter baumannii ABNIH18, a genome-scale metabolic model of Acinetobacter baumannii ABNIH18: subsystems with one or two reactions

Polycyclic aromatic hydrocarbon degradation
1. Salicylate hydroxylase (EC 1.14.13.1)
   1-Hydroxy-2-naphthoate + 2 H+ + NADH + O2 => 1,2-Naphthalenediol + CO2 + H2O + NAD+  (cytosol)
   Genes: ABNIH18_RS26410
2. salicylate,NADH:oxygen oxidoreductase (1-hydroxylating, decarboxylating), EC 1.14.13.1
   H+ + NADH + O2 + Salicylic acid, o-Hydroxybenzoic acid => Catechol + CO2 + H2O + NAD+  (cytosol)
   Genes: ABNIH18_RS26410

Carbon fixation pathways in prokaryotes
1. 3-Hydroxypropionyl-CoA hydro-lyase
   3-hydroxypropanoyl-CoA(4-) <=> H2O + acryloyl-CoA(4-)  (cytosol)
   Genes: ABNIH18_RS21630 or ABNIH18_RS26625 or ABNIH18_RS25870 or ABNIH18_RS34345 or ABNIH18_RS38795 or ABNIH18_RS24760

Aminobenzoate degradation
1. 4-Nitrophenyl phosphate phosphohydrolase, EC 3.1.3.1, 3.1.3.2, 3.1.3.41
   4-nitrophenyl phosphate(2-) + H2O => H+ + phosphate + 4-Hydroxynitrobenzene, p-Nitrophenol  (cytosol)
   Genes: ABNIH18_RS28620

Phosphonate and phosphinate metabolism
1. 2 aminoethylphosphonate pyruvate transaminase, EC 2.6.1.37
   (2-Aminoethyl)phosphonate + Pyruvate => L-alanine + Phosphonoacetaldehyde  (cytosol)
   Genes: ABNIH18_RS26655

Nucleotide sugar metabolism
1. Glucose-1-Phosphate Thymidylyltransferase, EC 2.7.7.24
   dTTP + D-Glucose 1-phosphate + H+ => dTDP-glucose(2-) + Diphosphate  (cytosol)
2. DTDPglucose 4, 6-Dehydratase, EC 4.2.1.46
   dTDP-glucose(2-) => dTDP-4-dehydro-6-deoxy-alpha-D-glucose(2-) + H2O  (cytosol)

Galactose metabolism
1. UTP-Glucose-1-Phosphate Uridylyltransferase, EC 2.7.7.9
   D-Glucose 1-phosphate + H+ + UTP <=> Diphosphate + UDPglucose  (cytosol)
   Genes: ABNIH18_RS34815
2. UDPglucose 4-Epimerase, EC 5.1.3.2
   UDPglucose <=> UDP-D-galactose(2-)  (cytosol)
   Genes: ABNIH18_RS29305 or ABNIH18_RS34800

tRNA Charging
1. glutamyl-tRNA reductase, EC 1.2.1.70
   L-Glutamyl-tRNA(Glu) + H+ + NADPH => L-Glutamate 1-semialdehyde + NADP+ + tRNA (Glu)  (cytosol)
   Genes: ABNIH18_RS32550
2. Glutamyl-tRNA synthetase, EC 6.1.1.17
   ATP + L-glutamate + tRNA (Glu) => AMP + L-Glutamyl-tRNA(Glu) + Diphosphate  (cytosol)
   Genes: ABNIH18_RS25625

Miscellaneous
1. Carboxylic Acid Dissociation, EC 4.2.1.1
   CO2 + H2O <=> H+ + Bicarbonate  (cytosol)
   Genes: ABNIH18_RS21425 or ABNIH18_RS25535

Biosynthesis of siderophore group nonribosomal peptides
1. isochorismatase, EC 3.3.2.1
   H2O + Isochorismate => 2,3-Dihydro-2,3-dihydroxybenzoate + Pyruvate  (cytosol)
   Genes: ABNIH18_RS26175

Transport, extracellular
1. Indole-3-pyruvate decarboxylase, EC 4.1.1.43, 4.1.1.74
   H+ + Indolepyruvate <=> CO2 + indol-3-ylacetaldehyde  (cytosol)
   Genes: ABNIH18_RS24485

Starch and sucrose metabolism
1. maltose O-acetyltransferase, EC 2.3.1.79
   Acetyl-CoA + Maltose <=> Acetyl-maltose + CoA  (cytosol)
   Genes: ABNIH18_RS31160
2. alpha,alpha-trehalose-phosphate synthase (UDP-forming), EC 2.4.1.15
   D-Glucose 6-phosphate + UDPglucose => H+ + alpha,alpha-Trehalose 6-phosphate + UDP  (cytosol)
   Genes: ABNIH18_RS27125

Aminophosphonate metabolism
1. phosphonoacetaldehyde hydrolase, EC 3.11.1.1
   H2O + Phosphonoacetaldehyde => Acetaldehyde + phosphate  (cytosol)
   Genes: ABNIH18_RS26650

Oxidative phosphorylation
1. Inorganic Diphosphatase, EC 3.6.1.1
   H2O + Diphosphate => H+ + 2 phosphate  (cytosol)
   Genes: ABNIH18_RS34380